One subsystem of Path2Models BMID000000142364, a genome-scale metabolic model of Helicobacter pylori SNT49: 23 reactions and 26 genes.
The model assigns no subsystems; reactions are grouped by the KEGG pathway of their KEGG reaction, so a group may be only a fragment of its pathway. Arrows are two-way because the pipeline did not curate directions.

1. selenophosphate:L-seryl-tRNASec selenium transferase, EC 2.9.1.1
   H(+) + phosphate + L-selenocysteinyl-tRNA(Sec) <-> selenophosphate + L-seryl-tRNA(Sec)  (intracellular)
   Genes: HPSNT_07505

2. L-serine:tRNASec ligase (AMP-forming), EC 6.1.1.11
   H(+) + ATP + L-serine + tRNA(Sec) <-> diphosphate(3-) + AMP + L-seryl-tRNA(Sec)  (intracellular)
   Genes: HPSNT_07335

3. L-glutamate:tRNA(Glu) ligase (AMP-forming), EC 6.1.1.17, 6.1.1.24
   ATP + L-glutamate + tRNA(Glu) <-> diphosphate(3-) + AMP + L-glutamyl-tRNA(Glu)  (intracellular)
   Genes: HPSNT_02440 or HPSNT_03315

4. Glu-tRNA(Gln):L-glutamine amido-ligase(ADP-forming), EC 6.3.5.7
   H2O + ATP + L-glutamine zwitterion + L-glutamyl-tRNA(Glu) <-> 2 H(+) + ADP + L-glutamate + Gln-tRNA(Gln) + phosphate  (intracellular)
   Genes: HPSNT_03390 or HPSNT_04305 or HPSNT_05030

5. Asp-tRNA(Asn):L-glutamine amido-ligase (ADP-forming), EC 6.3.5.6
   H2O + ATP + L-glutamine zwitterion + L-aspartyl-tRNA(Asn) <-> 2 H(+) + ADP + L-glutamate + Asn-tRNA(Asn) + phosphate  (intracellular)
   Genes: HPSNT_03390 or HPSNT_04305 or HPSNT_05030

6. L-Isoleucine:tRNA(Ile) ligase (AMP-forming), EC 6.1.1.5
   H(+) + diphosphate(3-) + AMP + L-isoleucyl-tRNA(Ile) <-> L-isoleucine zwitterion + ATP + tRNA(Ile)  (intracellular)
   Genes: HPSNT_07005

7. L-Histidine:tRNA(His) ligase (AMP-forming), EC 6.1.1.21
   H(+) + diphosphate(3-) + AMP + L-histidyl-tRNA(His) <-> L-histidine zwitterion + ATP + tRNA(His)  (intracellular)
   Genes: HPSNT_05940

8. L-Phenylalanine:tRNA(Ala) ligase (AMP-forming), EC 6.1.1.20
   H(+) + diphosphate(3-) + AMP + L-phenylalanyl-tRNA(Phe) <-> ATP + tRNA(Phe) + L-phenylalanine  (intracellular)
   Genes: HPSNT_05210 or HPSNT_05215

9. L-Arginine:tRNA(Arg) ligase (AMP-forming), EC 6.1.1.19
   2 H(+) + diphosphate(3-) + AMP + Arg-tRNA(Arg) <-> ATP + L-argininium(1+) + tRNA(Arg)  (intracellular)
   Genes: HPSNT_01770

10. L-Cysteine:tRNA(Cys) ligase (AMP-forming), EC 6.1.1.16
   H(+) + ATP + L-cysteine zwitterion + tRNA(Cys) <-> diphosphate(3-) + AMP + L-cysteinyl-tRNA(Cys)  (intracellular)
   Genes: HPSNT_04575

11. glycine:tRNA(Gly) ligase (AMP-forming), EC 6.1.1.14
   H(+) + diphosphate(3-) + AMP + glycyl-tRNA(Gly) <-> glycine + ATP + tRNA(Gly)  (intracellular)
   Genes: HPSNT_04965 or HPSNT_05015

12. L-Aspartate:tRNA(Asp) ligase (AMP-forming), EC 6.1.1.12, 6.1.1.23
   ATP + L-aspartate(1-) + tRNA(Asp) <-> diphosphate(3-) + AMP + L-aspartyl-tRNA(Asn)  (intracellular)
   Genes: HPSNT_03175

13. L-Serine:tRNA(Ser) ligase (AMP-forming), EC 6.1.1.11
   H(+) + diphosphate(3-) + AMP + L-seryl-tRNA(Ser) <-> ATP + L-serine + tRNA(Ser)  (intracellular)
   Genes: HPSNT_07335

14. L-Methionine:tRNAMet ligase (AMP-forming), EC 6.1.1.10
   H(+) + diphosphate(3-) + AMP + Met-tRNA(Met) <-> ATP + L-methionine zwitterion + tRNA(Met)  (intracellular)
   Genes: HPSNT_05140

15. L-Valine:tRNAVal ligase (AMP-forming), EC 6.1.1.9
   H(+) + diphosphate(3-) + AMP + L-valyl-tRNA(Val) <-> L-valine zwitterion + ATP + tRNA(Val)  (intracellular)
   Genes: HPSNT_05750

16. L-Alanine:tRNA(Ala) ligase (AMP-forming), EC 6.1.1.7
   H(+) + diphosphate(3-) + AMP + Ala-tRNA(Ala) <-> ATP + L-alanine zwitterion + tRNA(Ala)  (intracellular)
   Genes: HPSNT_06225

17. L-Lysine:tRNALys ligase (AMP-forming), EC 6.1.1.6
   H(+) + ATP + L-lysinium(1+) + MNXM95609 <-> diphosphate(3-) + AMP + L-lysyl-tRNA(Lys)  (intracellular)
   Genes: HPSNT_01095

18. L-Leucine:tRNA(Leu) ligase (AMP-forming), EC 6.1.1.4
   H(+) + diphosphate(3-) + AMP + Leu-tRNA(Leu) <-> L-leucine zwitterion + ATP + tRNA(Leu)  (intracellular)
   Genes: HPSNT_07765

19. L-Threonine:tRNA(Thr) ligase (AMP-forming), EC 6.1.1.3
   H(+) + diphosphate(3-) + AMP + L-threonyl-tRNA(Thr) <-> L-threonine zwitterion + ATP + tRNA(Thr)  (intracellular)
   Genes: HPSNT_00775

20. L-Tryptophan -tRNA(Trp) ligase (AMP-forming), EC 6.1.1.2
   H(+) + diphosphate(3-) + AMP + L-tryptophyl-tRNA(Trp) <-> ATP + tRNA(Trp) + L-tryptophan zwitterion  (intracellular)
   Genes: HPSNT_06295

21. L-Tyrosine:tRNA(Tyr) ligase (AMP-forming), EC 6.1.1.1
   H(+) + diphosphate(3-) + AMP + L-tyrosyl-tRNA(Tyr) <-> ATP + L-tyrosine zwitterion + tRNA(Tyr)  (intracellular)
   Genes: HPSNT_03995

22. L-proline:tRNA(Pro) ligase (AMP-forming), EC 6.1.1.15
   H(+) + diphosphate(3-) + AMP + L-prolyl-tRNA(Pro) <-> L-proline + ATP + tRNA(Pro)  (intracellular)
   Genes: HPSNT_01385

23. 10-Formyltetrahydrofolate:L-methionyl-tRNA N-formyltransferase, EC 2.1.2.9
   (6S)-5,6,7,8-tetrahydrofolate + N-formylmethionyl-tRNA(fMet) <-> 10-formyltetrahydrofolate(2-) + Met-tRNA(Met)  (intracellular)
   Genes: HPSNT_05675

Subsystem: Aminoacyl-tRNA biosynthesis